One subsystem of AGORA2 Escherichia coli STEC MHI813, a genome-scale metabolic model of Escherichia coli STEC MHI813, version 2.01: 126 reactions and 11 genes.

1. 2-methylpropionyl-ACPmalonyl-[acyl-carrier-protein] C-acyltransferase (decarboxylating), EC 2.3.1.41
   2-methylpropionyl-ACP,isobutyryl-ACP + H+ + Malonyl-[acyl-carrier protein] -> 4-methyl-3-oxo-pentanoyl-ACP + acyl carrier protein + CO2  (cytosol)
   Genes: BD16_RS18385 and (BD16_RS18825 or BD16_RS18365)
   MetaNetX MNXR47568

2. 4-methyl-3-oxo-pentanoyl-ACPNADP+ oxidoreductase, EC 1.1.1.100
   4-methyl-3-oxo-pentanoyl-ACP + H+ + NADPH <-> 4-methyl-3-hydroxy-pentanoyl-ACP + NADP+  (cytosol)
   Genes: BD16_RS13470 or BD16_RS18845 or BD16_RS18375
   MetaNetX MNXR27684

3. 3-methylbutanoyl-ACPmalonyl-[acyl-carrier-protein] C-acyltransferase (decarboxylating), EC 2.3.1.41
   3-methylbutanoyl-ACP,isovaleryl-ACP + H+ + Malonyl-[acyl-carrier protein] -> 5-methyl-3-oxo-hexanoyl-ACP + acyl carrier protein + CO2  (cytosol)
   Genes: BD16_RS18385 and (BD16_RS18365 or BD16_RS18825)
   MetaNetX MNXR47561

4. 5-methyl-3-oxo-hexanoyl-ACPNADP+ oxidoreductase, EC 1.1.1.100
   5-methyl-3-oxo-hexanoyl-ACP + H+ + NADPH <-> 5-methyl-3-hydroxy-hexanoyl-ACP + NADP+  (cytosol)
   Genes: BD16_RS18845 or BD16_RS13470 or BD16_RS18375
   MetaNetX MNXR27659

5. 5-methyl-3-hydroxy-hexanoyl-ACP hydro-lyase, EC 4.2.1.59
   5-methyl-3-hydroxy-hexanoyl-ACP -> 5-methyl-trans-hex-2-enoyl-ACP + H2O  (cytosol)
   MetaNetX MNXR27660

6. 5-methyl-trans-hex-2-enoyl-ACPNAD+ oxidoreductase (A-specific), EC 1.3.1.9
   5-methyl-trans-hex-2-enoyl-ACP + H+ + NADH -> 5-methyl-hexanoyl-ACP + NAD+  (cytosol)
   Genes: BD16_RS16385
   MetaNetX MNXR27713

7. 5-methyl-hexanoyl-ACPmalonyl-[acyl-carrier-protein] C-acyltransferase (decarboxylating), EC 2.3.1.41
   5-methyl-hexanoyl-ACP + H+ + Malonyl-[acyl-carrier protein] -> 7-methyl-3-oxo-octanoyl-ACP + acyl carrier protein + CO2  (cytosol)
   Genes: (BD16_RS18365 or BD16_RS18825) and BD16_RS18385
   MetaNetX MNXR47562

8. 7-methyl-3-oxo-octanoyl-ACPNADP+ oxidoreductase, EC 1.1.1.100
   7-methyl-3-oxo-octanoyl-ACP + H+ + NADPH <-> 7-methyl-3-hydroxy-octanoyl-ACP + NADP+  (cytosol)
   Genes: BD16_RS18375 or BD16_RS18845 or BD16_RS13470
   MetaNetX MNXR27663

9. 7-methyl-3-hydroxy-octanoyl-ACP hydro-lyase, EC 4.2.1.59
   7-methyl-3-hydroxy-octanoyl-ACP -> 7-methyl-trans-oct-2-enoyl-ACP + H2O  (cytosol)
   MetaNetX MNXR27664

10. 7-methyl-trans-oct-2-enoyl-ACPNAD+ oxidoreductase (A-specific), EC 1.3.1.9
   7-methyl-trans-oct-2-enoyl-ACP + H+ + NADH -> 7-methyl-octanoyl-ACP + NAD+  (cytosol)
   Genes: BD16_RS16385
   MetaNetX MNXR27714

11. 7-methyl-octanoyl-ACPmalonyl-[acyl-carrier-protein] C-acyltransferase (decarboxylating), EC 2.3.1.41
   7-methyl-octanoyl-ACP + H+ + Malonyl-[acyl-carrier protein] -> 9-methyl-3-oxo-decanoyl-ACP + acyl carrier protein + CO2  (cytosol)
   Genes: (BD16_RS18825 or BD16_RS18365) and BD16_RS18385
   MetaNetX MNXR47563

12. 9-methyl-3-oxo-decanoyl-ACPNADP+ oxidoreductase, EC 1.1.1.100
   9-methyl-3-oxo-decanoyl-ACP + H+ + NADPH <-> 9-methyl-3-hydroxy-decanoyl-ACP + NADP+  (cytosol)
   Genes: BD16_RS18375 or BD16_RS18845 or BD16_RS13470
   MetaNetX MNXR27667

13. 9-methyl-3-hydroxy-decanoyl-ACP hydro-lyase, EC 4.2.1.59
   9-methyl-3-hydroxy-decanoyl-ACP -> 9-methyl-trans-dec-2-enoyl-ACP + H2O  (cytosol)
   MetaNetX MNXR27668

14. 9-methyl-trans-dec-2-enoyl-ACPNAD+ oxidoreductase (A-specific), EC 1.3.1.9
   9-methyl-trans-dec-2-enoyl-ACP + H+ + NADH -> 9-methyl-decanoyl-ACP + NAD+  (cytosol)
   Genes: BD16_RS16385
   MetaNetX MNXR27715

15. 9-methyl-decanoyl-ACPmalonyl-[acyl-carrier-protein] C-acyltransferase (decarboxylating), EC 2.3.1.41
   9-methyl-decanoyl-ACP + H+ + Malonyl-[acyl-carrier protein] -> 11-methyl-3-oxo-dodecanoyl-ACP + acyl carrier protein + CO2  (cytosol)
   Genes: (BD16_RS18365 or BD16_RS18825) and BD16_RS18385
   MetaNetX MNXR47564

16. 11-methyl-3-oxo-dodecanoyl-ACPNADP+ oxidoreductase, EC 1.1.1.100
   11-methyl-3-oxo-dodecanoyl-ACP + H+ + NADPH <-> 11-methyl-3-hydroxy-dodecanoyl-ACP + NADP+  (cytosol)
   Genes: BD16_RS18375 or BD16_RS18845 or BD16_RS13470
   MetaNetX MNXR27671

17. 11-methyl-3-hydroxy-dodecanoyl-ACP hydro-lyase, EC 4.2.1.59
   11-methyl-3-hydroxy-dodecanoyl-ACP -> 11-methyl-trans-dodec-2-enoyl-ACP + H2O  (cytosol)
   MetaNetX MNXR27672

18. 11-methyl-trans-dodec-2-enoyl-ACPNAD+ oxidoreductase (A-specific), EC 1.3.1.9
   11-methyl-trans-dodec-2-enoyl-ACP + H+ + NADH -> 11-methyl-dodecanoyl-ACP + NAD+  (cytosol)
   Genes: BD16_RS16385
   MetaNetX MNXR27716

19. 11-methyl-dodecanoyl-ACPmalonyl-[acyl-carrier-protein] C-acyltransferase (decarboxylating), EC 2.3.1.41
   11-methyl-dodecanoyl-ACP + H+ + Malonyl-[acyl-carrier protein] -> 13-methyl-3-oxo-tetra-decanoyl-ACP + acyl carrier protein + CO2  (cytosol)
   Genes: BD16_RS18385 and (BD16_RS18825 or BD16_RS18365)
   MetaNetX MNXR47565

20. 13-methyl-3-oxo-tetra-decanoyl-ACPNADP+ oxidoreductase, EC 1.1.1.100
   13-methyl-3-oxo-tetra-decanoyl-ACP + H+ + NADPH <-> 13-methyl-3-hydroxy-tetra-decanoyl-ACP + NADP+  (cytosol)
   Genes: BD16_RS18845 or BD16_RS13470 or BD16_RS18375
   MetaNetX MNXR27675

21. 13-methyl-3-hydroxy-tetra-decanoyl-ACP hydro-lyase, EC 4.2.1.59
   13-methyl-3-hydroxy-tetra-decanoyl-ACP -> 13-methyl-trans-tetra-dec-2-enoyl-ACP + H2O  (cytosol)
   MetaNetX MNXR27676

22. 13-methyl-trans-tetra-dec-2-enoyl-ACPNAD+ oxidoreductase (A-specific), EC 1.3.1.9
   13-methyl-trans-tetra-dec-2-enoyl-ACP + H+ + NADH -> 13-methyl-tetra-decanoyl-ACP + NAD+  (cytosol)
   Genes: BD16_RS16385
   MetaNetX MNXR27717

23. 13-methyl-tetra-decanoyl-ACPmalonyl-[acyl-carrier-protein] C-acyltransferase (decarboxylating), EC 2.3.1.41
   13-methyl-tetra-decanoyl-ACP + H+ + Malonyl-[acyl-carrier protein] -> 15-methyl-3-oxo-hexa-decanoyl-ACP + acyl carrier protein + CO2  (cytosol)
   Genes: (BD16_RS18365 or BD16_RS18825) and BD16_RS18385
   MetaNetX MNXR47566

24. 15-methyl-3-oxo-hexa-decanoyl-ACPNADP+ oxidoreductase, EC 1.1.1.100
   15-methyl-3-oxo-hexa-decanoyl-ACP + H+ + NADPH <-> 15-methyl-3-hydroxy-hexa-decanoyl-ACP + NADP+  (cytosol)
   Genes: BD16_RS18845 or BD16_RS13470 or BD16_RS18375
   MetaNetX MNXR27679

25. 15-methyl-3-hydroxy-hexa-decanoyl-ACP hydro-lyase, EC 4.2.1.59
   15-methyl-3-hydroxy-hexa-decanoyl-ACP -> 15-methyl-trans-hexa-dec-2-enoyl-ACP + H2O  (cytosol)
   MetaNetX MNXR27680

26. 15-methyl-trans-hexa-dec-2-enoyl-ACPNAD+ oxidoreductase (A-specific), EC 1.3.1.9
   15-methyl-trans-hexa-dec-2-enoyl-ACP + H+ + NADH -> 15-methyl-hexa-decanoyl-ACP + NAD+  (cytosol)
   Genes: BD16_RS16385
   MetaNetX MNXR27718

27. 4-methyl-3-oxo-hexanoyl-ACPmalonyl-[acyl-carrier-protein] C-acyltransferase (decarboxylating), EC 2.3.1.41
   2-methylbutanoyl-ACP,2-methylbutyryl-ACP + H+ + Malonyl-[acyl-carrier protein] -> 4-methyl-3-oxo-hexanoyl-ACP + acyl carrier protein + CO2  (cytosol)
   Genes: BD16_RS18385 and (BD16_RS18365 or BD16_RS18825)
   MetaNetX MNXR47554

28. 4-methyl-3-oxo-hexanoyl-ACPNADP+ oxidoreductase, EC 1.1.1.100
   4-methyl-3-oxo-hexanoyl-ACP + H+ + NADPH <-> 4-methyl-3-hydroxy-hexanoyl-ACP + NADP+  (cytosol)
   Genes: BD16_RS18375 or BD16_RS13470 or BD16_RS18845
   MetaNetX MNXR27634

29. 4-methyl-3-hydroxy-hexanoyl-ACP hydro-lyase, EC 4.2.1.59
   4-methyl-3-hydroxy-hexanoyl-ACP -> 4-methyl-trans-hex-2-enoyl-ACP + H2O  (cytosol)
   MetaNetX MNXR27635

30. 4-methyl-trans-hex-2-enoyl-ACPNAD+ oxidoreductase (A-specific), EC 1.3.1.9
   4-methyl-trans-hex-2-enoyl-ACP + H+ + NADH -> 4-methyl-hexanoyl-ACP + NAD+  (cytosol)
   Genes: BD16_RS16385
   MetaNetX MNXR27707

31. 4-methyl-hexanoyl-ACPmalonyl-[acyl-carrier-protein] C-acyltransferase (decarboxylating), EC 2.3.1.41
   4-methyl-hexanoyl-ACP + H+ + Malonyl-[acyl-carrier protein] -> 6-methyl-3-oxo-octanoyl-ACP + acyl carrier protein + CO2  (cytosol)
   Genes: BD16_RS18385 and (BD16_RS18365 or BD16_RS18825)
   MetaNetX MNXR47555

32. 6-methyl-3-oxo-octanoyl-ACPNADP+ oxidoreductase, EC 1.1.1.100
   6-methyl-3-oxo-octanoyl-ACP + H+ + NADPH <-> 6-methyl-3-hydroxy-octanoyl-ACP + NADP+  (cytosol)
   Genes: BD16_RS18375 or BD16_RS13470 or BD16_RS18845
   MetaNetX MNXR27638

33. 6-methyl-3-hydroxy-octanoyl-ACP hydro-lyase, EC 4.2.1.59
   6-methyl-3-hydroxy-octanoyl-ACP -> 6-methyl-trans-oct-2-enoyl-ACP + H2O  (cytosol)
   MetaNetX MNXR27639

34. 6-methyl-trans-oct-2-enoyl-ACPNAD+ oxidoreductase (A-specific), EC 1.3.1.9
   6-methyl-trans-oct-2-enoyl-ACP + H+ + NADH -> 6-methyl-octanoyl-ACP + NAD+  (cytosol)
   Genes: BD16_RS16385
   MetaNetX MNXR27708

35. 6-methyl-octanoyl-ACPmalonyl-[acyl-carrier-protein] C-acyltransferase (decarboxylating), EC 2.3.1.41
   6-methyl-octanoyl-ACP + H+ + Malonyl-[acyl-carrier protein] -> 8-methyl-3-oxo-decanoyl-ACP + acyl carrier protein + CO2  (cytosol)
   Genes: BD16_RS18385 and (BD16_RS18825 or BD16_RS18365)
   MetaNetX MNXR47556

36. 8-methyl-3-oxo-decanoyl-ACPNADP+ oxidoreductase, EC 1.1.1.100
   8-methyl-3-oxo-decanoyl-ACP + H+ + NADPH <-> 8-methyl-3-hydroxy-decanoyl-ACP + NADP+  (cytosol)
   Genes: BD16_RS13470 or BD16_RS18845 or BD16_RS18375
   MetaNetX MNXR27642

37. 8-methyl-3-hydroxy-decanoyl-ACP hydro-lyase, EC 4.2.1.59
   8-methyl-3-hydroxy-decanoyl-ACP -> 8-methyl-trans-dec-2-enoyl-ACP + H2O  (cytosol)
   MetaNetX MNXR27643

38. 8-methyl-trans-dec-2-enoyl-ACPNAD+ oxidoreductase (A-specific), EC 1.3.1.9
   8-methyl-trans-dec-2-enoyl-ACP + H+ + NADH -> 8-methyl-decanoyl-ACP + NAD+  (cytosol)
   Genes: BD16_RS16385
   MetaNetX MNXR27709

39. 8-methyl-decanoyl-ACPmalonyl-[acyl-carrier-protein] C-acyltransferase (decarboxylating), EC 2.3.1.41
   8-methyl-decanoyl-ACP + H+ + Malonyl-[acyl-carrier protein] -> 10-methyl-3-oxo-dodecanoyl-ACP + acyl carrier protein + CO2  (cytosol)
   Genes: BD16_RS18385 and (BD16_RS18365 or BD16_RS18825)
   MetaNetX MNXR47557

40. 10-methyl-3-oxo-dodecanoyl-ACPNADP+ oxidoreductase, EC 1.1.1.100
   10-methyl-3-oxo-dodecanoyl-ACP + H+ + NADPH <-> 10-methyl-3-hydroxy-dodecanoyl-ACP + NADP+  (cytosol)
   Genes: BD16_RS18375 or BD16_RS18845 or BD16_RS13470
   MetaNetX MNXR27646

41. 10-methyl-3-hydroxy-dodecanoyl-ACP hydro-lyase, EC 4.2.1.59
   10-methyl-3-hydroxy-dodecanoyl-ACP -> 10-methyl-trans-dodec-2-enoyl-ACP + H2O  (cytosol)
   MetaNetX MNXR27647

42. 10-methyl-trans-dodec-2-enoyl-ACPNAD+ oxidoreductase (A-specific), EC 1.3.1.9
   10-methyl-trans-dodec-2-enoyl-ACP + H+ + NADH -> 10-methyl-dodecanoyl-ACP + NAD+  (cytosol)
   Genes: BD16_RS16385
   MetaNetX MNXR27710

43. 10-methyl-dodecanoyl-ACPmalonyl-[acyl-carrier-protein] C-acyltransferase (decarboxylating), EC 2.3.1.41
   10-methyl-dodecanoyl-ACP + H+ + Malonyl-[acyl-carrier protein] -> 12-methyl-3-oxo-tetra-decanoyl-ACP + acyl carrier protein + CO2  (cytosol)
   Genes: (BD16_RS18365 or BD16_RS18825) and BD16_RS18385
   MetaNetX MNXR47558

44. 12-methyl-3-oxo-tetra-decanoyl-ACPNADP+ oxidoreductase, EC 1.1.1.100
   12-methyl-3-oxo-tetra-decanoyl-ACP + H+ + NADPH <-> 12-methyl-3-hydroxy-tetra-decanoyl-ACP + NADP+  (cytosol)
   Genes: BD16_RS13470 or BD16_RS18845 or BD16_RS18375
   MetaNetX MNXR27650

45. 12-methyl-3-hydroxy-tetra-decanoyl-ACP hydro-lyase, EC 4.2.1.59
   12-methyl-3-hydroxy-tetra-decanoyl-ACP -> 12-methyl-trans-tetra-dec-2-enoyl-ACP + H2O  (cytosol)
   MetaNetX MNXR27651

46. 12-methyl-trans-tetra-dec-2-enoyl-ACPNAD+ oxidoreductase (A-specific), EC 1.3.1.9
   12-methyl-trans-tetra-dec-2-enoyl-ACP + H+ + NADH -> 12-methyl-tetra-decanoyl-ACP + NAD+  (cytosol)
   Genes: BD16_RS16385
   MetaNetX MNXR27711

47. 12-methyl-tetra-decanoyl-ACPmalonyl-[acyl-carrier-protein] C-acyltransferase (decarboxylating), EC 2.3.1.41
   12-methyl-tetra-decanoyl-ACP + H+ + Malonyl-[acyl-carrier protein] -> 14-methyl-3-oxo-hexa-decanoyl-ACP + acyl carrier protein + CO2  (cytosol)
   Genes: (BD16_RS18365 or BD16_RS18825) and BD16_RS18385
   MetaNetX MNXR47559

48. 14-methyl-3-oxo-hexa-decanoyl-ACPNADP+ oxidoreductase, EC 1.1.1.100
   14-methyl-3-oxo-hexa-decanoyl-ACP + H+ + NADPH <-> 14-methyl-3-hydroxy-hexa-decanoyl-ACP + NADP+  (cytosol)
   Genes: BD16_RS13470 or BD16_RS18845 or BD16_RS18375
   MetaNetX MNXR27654

49. 14-methyl-3-hydroxy-hexa-decanoyl-ACP hydro-lyase, EC 4.2.1.59
   14-methyl-3-hydroxy-hexa-decanoyl-ACP -> 14-methyl-trans-hexa-dec-2-enoyl-ACP + H2O  (cytosol)
   MetaNetX MNXR27655

50. 14-methyl-trans-hexa-dec-2-enoyl-ACPNAD+ oxidoreductase (A-specific), EC 1.3.1.9
   14-methyl-trans-hexa-dec-2-enoyl-ACP + H+ + NADH -> 14-methyl-hexa-decanoyl-ACP + NAD+  (cytosol)
   Genes: BD16_RS16385
   MetaNetX MNXR27712

51. 10-methyl-trans-undec-2-enoyl-ACPNAD+ oxidoreductase (A-specific), EC 1.3.1.9
   10-methyl-trans-undec-2-enoyl-ACP + H+ + NADH -> 10-methyl-undecanoyl-ACP + NAD+  (cytosol)
   Genes: BD16_RS16385
   MetaNetX MNXR27722

52. 10-methyl-undecanoyl-ACPmalonyl-[acyl-carrier-protein] C-acyltransferase (decarboxylating), EC 2.3.1.41
   10-methyl-undecanoyl-ACP + H+ + Malonyl-[acyl-carrier protein] -> 12-methyl-3-oxo-tridecanoyl-ACP + acyl carrier protein + CO2  (cytosol)
   Genes: (BD16_RS18825 or BD16_RS18365) and BD16_RS18385
   MetaNetX MNXR47572

53. 12-methyl-3-oxo-tridecanoyl-ACPNADP+ oxidoreductase, EC 1.1.1.100
   12-methyl-3-oxo-tridecanoyl-ACP + H+ + NADPH <-> 12-methyl-3-hydroxy-tridecanoyl-ACP + NADP+  (cytosol)
   Genes: BD16_RS18845 or BD16_RS13470 or BD16_RS18375
   MetaNetX MNXR27700

54. 12-methyl-trans-tridec-2-enoyl-ACPNAD+ oxidoreductase (A-specific), EC 1.3.1.9
   12-methyl-trans-tridec-2-enoyl-ACP + H+ + NADH -> 12-methyl-tridecanoyl-ACP + NAD+  (cytosol)
   Genes: BD16_RS16385
   MetaNetX MNXR27723

55. 12-methyl-tridecanoyl-ACPmalonyl-[acyl-carrier-protein] C-acyltransferase (decarboxylating), EC 2.3.1.41
   12-methyl-tridecanoyl-ACP + H+ + Malonyl-[acyl-carrier protein] -> 14-methyl-3-oxo-pentadecanoyl-ACP + acyl carrier protein + CO2  (cytosol)
   Genes: (BD16_RS18365 or BD16_RS18825) and BD16_RS18385
   MetaNetX MNXR47573

56. 14-methyl-3-oxo-pentadecanoyl-ACPNADP+ oxidoreductase, EC 1.1.1.100
   14-methyl-3-oxo-pentadecanoyl-ACP + H+ + NADPH <-> 14-methyl-3-hydroxy-pentadecanoyl-ACP + NADP+  (cytosol)
   Genes: BD16_RS18375 or BD16_RS13470 or BD16_RS18845
   MetaNetX MNXR27704

57. 14-methyl-trans-pentadec-2-enoyl-ACPNAD+ oxidoreductase (A-specific), EC 1.3.1.9
   14-methyl-trans-pentadec-2-enoyl-ACP + H+ + NADH -> 14-methyl-pentadecanoyl-ACP + NAD+  (cytosol)
   Genes: BD16_RS16385
   MetaNetX MNXR27724

58. 4-methyl-trans-pent-2-enoyl-ACPNAD+ oxidoreductase (A-specific), EC 1.3.1.9
   4-methyl-trans-pent-2-enoyl-ACP + H+ + NADH -> 4-methyl-pentanoyl-ACP + NAD+  (cytosol)
   Genes: BD16_RS16385
   MetaNetX MNXR27719

59. 4-methyl-pentanoyl-ACPmalonyl-[acyl-carrier-protein] C-acyltransferase (decarboxylating), EC 2.3.1.41
   4-methyl-pentanoyl-ACP + H+ + Malonyl-[acyl-carrier protein] -> 6-methyl-3-oxo-heptanoyl-ACP + acyl carrier protein + CO2  (cytosol)
   Genes: (BD16_RS18365 or BD16_RS18825) and BD16_RS18385
   MetaNetX MNXR47569

60. 6-methyl-3-oxo-heptanoyl-ACPNADP+ oxidoreductase, EC 1.1.1.100
   6-methyl-3-oxo-heptanoyl-ACP + H+ + NADPH <-> 6-methyl-3-hydroxy-heptanoyl-ACP + NADP+  (cytosol)
   Genes: BD16_RS18375 or BD16_RS13470 or BD16_RS18845
   MetaNetX MNXR27688

61. 6-methyl-trans-hept-2-enoyl-ACPNAD+ oxidoreductase (A-specific), EC 1.3.1.9
   6-methyl-trans-hept-2-enoyl-ACP + H+ + NADH -> 6-methyl-heptanoyl-ACP + NAD+  (cytosol)
   Genes: BD16_RS16385
   MetaNetX MNXR27720

62. 6-methyl-heptanoyl-ACPmalonyl-[acyl-carrier-protein] C-acyltransferase (decarboxylating), EC 2.3.1.41
   6-methyl-heptanoyl-ACP + H+ + Malonyl-[acyl-carrier protein] -> 8-methyl-3-oxo-nonanoyl-ACP + acyl carrier protein + CO2  (cytosol)
   Genes: BD16_RS18385 and (BD16_RS18365 or BD16_RS18825)
   MetaNetX MNXR47570

63. 8-methyl-3-oxo-nonanoyl-ACPNADP+ oxidoreductase, EC 1.1.1.100
   8-methyl-3-oxo-nonanoyl-ACP + H+ + NADPH <-> 8-methyl-3-hydroxy-nonanoyl-ACP + NADP+  (cytosol)
   Genes: BD16_RS18845 or BD16_RS13470 or BD16_RS18375
   MetaNetX MNXR27692

64. 8-methyl-trans-non-2-enoyl-ACPNAD+ oxidoreductase (A-specific), EC 1.3.1.9
   8-methyl-trans-non-2-enoyl-ACP + H+ + NADH -> 8-methyl-nonanoyl-ACP + NAD+  (cytosol)
   Genes: BD16_RS16385
   MetaNetX MNXR27721

65. 8-methyl-nonanoyl-ACPmalonyl-[acyl-carrier-protein] C-acyltransferase (decarboxylating), EC 2.3.1.41
   8-methyl-nonanoyl-ACP + H+ + Malonyl-[acyl-carrier protein] -> 10-methyl-3-oxo-undecanoyl-ACP + acyl carrier protein + CO2  (cytosol)
   Genes: (BD16_RS18825 or BD16_RS18365) and BD16_RS18385
   MetaNetX MNXR47571

66. 10-methyl-3-oxo-undecanoyl-ACPNADP+ oxidoreductase, EC 1.1.1.100
   10-methyl-3-oxo-undecanoyl-ACP + H+ + NADPH <-> 10-methyl-3-hydroxy-undecanoyl-ACP + NADP+  (cytosol)
   Genes: BD16_RS18375 or BD16_RS18845 or BD16_RS13470
   MetaNetX MNXR27696

67. 3-hydroxyacyl-CoA dehydratase (3-hydroxyisobutyryl-CoA), EC 4.2.1.17
   2-Methylprop-2-enoyl-CoA + H2O -> (S)-3-Hydroxyisobutyryl-CoA  (cytosol)
   Genes: BD16_RS03770 or BD16_RS11630
   MetaNetX MNXR32870

68. 2-Methylprop-2-enoyl-CoA (2-Methylbut-2-enoyl-CoA), EC 4.2.1.17
   2-methylcrotonoyl-CoA(4-) + H2O <-> (2S,3S)-3-hydroxy-2-methylbutanoyl-CoA(4-)  (cytosol)
   Genes: BD16_RS03770 or BD16_RS11630
   MetaNetX MNXR1873

69. 3-hydroxyacyl-CoA dehydrogenase (2-Methylacetoacetyl-CoA), EC 1.1.1.35
   (2S,3S)-3-hydroxy-2-methylbutanoyl-CoA(4-) + NAD+ <-> 2-methylacetoacetyl-CoA(4-) + H+ + NADH  (cytosol)
   Genes: (BD16_RS11630 or BD16_RS03770) and unknown gene
   MetaNetX MNXR2909

70. Fatty-Acid- Coenzyme A Ligase (Tetradecanoate), EC 6.2.1.3
   ATP + CoA + tetradecanoate (n-C14:0) -> AMP + Diphosphate + Tetradecanoyl-CoA (n-C14:0CoA)  (cytosol)
   Genes: BD16_RS14520

71. C160 Fatty Acid Activation, EC 6.2.1.3
   ATP + CoA + Hexadecanoate (n-C16:0) -> AMP + Palmitoyl-CoA (n-C16:0CoA) + Diphosphate  (cytosol)
   Genes: BD16_RS14520

72. Fatty-Acid- Coenzyme A Ligase (Hexadecenoate)
   ATP + CoA + Hexadecenoate (n-C16:1) <-> AMP + Hexadecenoyl-CoA (n-C16:1CoA) + Diphosphate  (cytosol)
   Genes: BD16_RS14520
   MetaNetX MNXR99156

73. C180 Fatty Acid Activation, EC 6.2.1.3
   ATP + CoA + octadecanoate (n-C18:0) -> AMP + Diphosphate + Stearoyl-CoA (n-C18:0CoA)  (cytosol)
   Genes: BD16_RS14520

74. C181 Fatty Acid Activation, EC 6.2.1.3
   ATP + CoA + octadecenoate (n-C18:1) -> AMP + Octadecenoyl-CoA (n-C18:1CoA) + Diphosphate  (cytosol)
   Genes: BD16_RS14520

75. fatty-acid--CoA ligase (ANTEISO15), EC 6.2.1.3
   ATP + CoA + Fatty acid (Anteiso-C15:0) <-> fa4coa,Anteiso-C15:0 CoA Anteisopentadecanoyl-CoA + AMP + Diphosphate  (cytosol)
   Genes: BD16_RS14520
   MetaNetX MNXR27602

76. fatty-acid--CoA ligase (ANTEISO17), EC 6.2.1.3
   ATP + CoA + Fatty acid (Anteiso-C17:0) <-> fa12coa,Anteiso-C17:0 CoA Anteisoheptadecanoyl-CoA + AMP + Diphosphate  (cytosol)
   Genes: BD16_RS14520
   MetaNetX MNXR27605

77. fatty-acid--CoA ligase (ISO14), EC 6.2.1.3
   ATP + CoA + Fatty acid (Iso-C14:0) <-> AMP + fa1coa,Iso-C14:0 CoA Isotetradecanoyl-CoA + Diphosphate  (cytosol)
   Genes: BD16_RS14520
   MetaNetX MNXR27601

78. fatty-acid--CoA ligase (ISO15), EC 6.2.1.3
   ATP + CoA + Fatty acid (Iso-C15:0) <-> AMP + fa3coa,Iso-C15:0 CoA Isopentadecanoyl-CoA + Diphosphate  (cytosol)
   Genes: BD16_RS14520
   MetaNetX MNXR27603

79. fatty-acid--CoA ligase (ISO16), EC 6.2.1.3
   ATP + CoA + Fatty acid (iso-C16:0) <-> AMP + fa6coa,Iso-C16:0 CoA Isohexadecanoyl-CoA + Diphosphate  (cytosol)
   Genes: BD16_RS14520
   MetaNetX MNXR27604

80. fatty-acid--CoA ligase (ISO17), EC 6.2.1.3
   ATP + CoA + Fatty acid (Iso-C17:0) <-> AMP + fa11coa, Iso-C17:0 CoA Isoheptadecanoyl-CoA + Diphosphate  (cytosol)
   Genes: BD16_RS14520
   MetaNetX MNXR27606

81. 3-hydroxyacyl-CoA dehydrogenase (acetoacetyl-CoA), EC 1.1.1.35
   Acetoacetyl-CoA + H+ + NADH <-> (S)-3-hydroxybutanoyl-CoA(4-) + NAD+  (cytosol)
   Genes: (BD16_RS03770 or BD16_RS11630) and unknown gene
   MetaNetX MNXR2899

82. 3-hydroxyacyl-CoA dehydratase (3-hydroxybutanoyl-CoA), EC 4.2.1.17
   (S)-3-hydroxybutanoyl-CoA(4-) <-> crotonoyl-CoA(4-) + H2O  (cytosol)
   Genes: BD16_RS03770 or BD16_RS11630
   MetaNetX MNXR1863

83. 3-hydroxyacyl-CoA dehydrogenase (3-oxohexanoyl-CoA), EC 1.1.1.35
   3-Oxohexanoyl-CoA + H+ + NADH <-> (S)-3-Hydroxyhexanoyl-CoA + NAD+  (cytosol)
   Genes: (BD16_RS11630 or BD16_RS03770) and unknown gene
   MetaNetX MNXR2901

84. 3-hydroxyacyl-CoA dehydrogenase (3-oxooctanoyl-CoA), EC 1.1.1.35
   3-Oxooctanoyl-CoA + H+ + NADH <-> (S)-3-Hydroxyoctanoyl-CoA + NAD+  (cytosol)
   Genes: unknown gene and (BD16_RS03770 or BD16_RS11630)
   MetaNetX MNXR2902

85. 3-hydroxyacyl-CoA dehydratase (3-hydroxyoctanoyl-CoA), EC 4.2.1.17
   (S)-3-Hydroxyoctanoyl-CoA <-> H2O + trans-Oct-2-enoyl-CoA  (cytosol)
   Genes: BD16_RS03770 or BD16_RS11630
   MetaNetX MNXR1867

86. 3-hydroxyacyl-CoA dehydrogenase (3-oxodecanoyl-CoA), EC 1.1.1.35
   3-Oxodecanoyl-CoA + H+ + NADH <-> (S)-3-Hydroxydecanoyl-CoA + NAD+  (cytosol)
   Genes: (BD16_RS03770 or BD16_RS11630) and unknown gene
   MetaNetX MNXR2903

87. 3-hydroxyacyl-CoA dehydratase (3-hydroxydecanoyl-CoA), EC 4.2.1.17
   (S)-3-Hydroxydecanoyl-CoA <-> trans-Dec-2-enoyl-CoA + H2O  (cytosol)
   Genes: BD16_RS03770 or BD16_RS11630
   MetaNetX MNXR1868

88. 3-hydroxyacyl-CoA dehydrogenase (3-oxododecanoyl-CoA), EC 1.1.1.35
   3-Oxododecanoyl-CoA + H+ + NADH <-> (S)-3-Hydroxydodecanoyl-CoA + NAD+  (cytosol)
   Genes: unknown gene and (BD16_RS11630 or BD16_RS03770)
   MetaNetX MNXR2904

89. 3-hydroxyacyl-CoA dehydratase (3-hydroxydodecanoyl-CoA), EC 4.2.1.17
   (S)-3-Hydroxydodecanoyl-CoA <-> trans-Dodec-2-enoyl-CoA + H2O  (cytosol)
   Genes: BD16_RS03770 or BD16_RS11630
   MetaNetX MNXR1869

90. 3-hydroxyacyl-CoA dehydrogenase (3-oxotetradecanoyl-CoA), EC 1.1.1.35
   3-Oxotetradecanoyl-CoA + H+ + NADH <-> (S)-3-Hydroxytetradecanoyl-CoA + NAD+  (cytosol)
   Genes: (BD16_RS11630 or BD16_RS03770) and unknown gene
   MetaNetX MNXR2905

91. 3-hydroxyacyl-CoA dehydratase (3-hydroxytetradecanoyl-CoA), EC 4.2.1.17
   (S)-3-Hydroxytetradecanoyl-CoA <-> H2O + trans-Tetradec-2-enoyl-CoA  (cytosol)
   Genes: BD16_RS03770 or BD16_RS11630
   MetaNetX MNXR1870

92. 3-hydroxyacyl-CoA dehydrogenase (3-oxohexadecanoyl-CoA), EC 1.1.1.35
   3-oxopalmitoyl-CoA(4-) + H+ + NADH <-> (S)-3-Hydroxyhexadecanoyl-CoA + NAD+  (cytosol)
   Genes: (BD16_RS03770 or BD16_RS11630) and unknown gene
   MetaNetX MNXR2906

93. 3-hydroxyacyl-CoA dehydratase (3-hydroxyhexadecanoyl-CoA), EC 4.2.1.17
   (S)-3-Hydroxyhexadecanoyl-CoA <-> H2O + trans-Hexadec-2-enoyl-CoA  (cytosol)
   Genes: BD16_RS11630 or BD16_RS03770
   MetaNetX MNXR1871

94. 3-hydroxyadipyl-CoA dehydrogenase (NADH), EC 1.1.1.35
   (3S)-3-Hydroxyadipyl-CoA + NAD+ -> H+ + NADH + 3-Oxoadipyl-CoA  (cytosol)
   Genes: (BD16_RS11630 or BD16_RS03770) and unknown gene
   MetaNetX MNXR60328

95. beta-ketoacyl-ACP synthase, EC 2.3.1.41
   Acetyl-ACP + H+ + Malonyl-[acyl-carrier protein] -> acyl carrier protein + Acetoacetyl-ACP + CO2  (cytosol)
   Genes: (BD16_RS18385 and (BD16_RS18365 or BD16_RS18825)) or BD16_RS11710
   MetaNetX MNXR83172

96. 3-oxoacyl-[acyl-carrier-protein] reductase (n-C4:0), EC 1.1.1.100
   Acetoacetyl-ACP + H+ + NADPH <-> (3R)-3-Hydroxyacyl-[acyl-carrier protein] + NADP+  (cytosol)
   Genes: BD16_RS18375 or BD16_RS18845 or BD16_RS13470
   MetaNetX MNXR74285

97. 3-hydroxyacyl-[acyl-carrier-protein] dehydratase (n-C4:0), EC 4.2.1.59
   (3R)-3-Hydroxyacyl-[acyl-carrier protein] -> But-2-enoyl-[acyl-carrier protein] + H2O  (cytosol)
   MetaNetX MNXR71008

98. enoyl-[acyl-carrier-protein] reductase (NADH) (n-C4:0), EC 1.3.1.9
   But-2-enoyl-[acyl-carrier protein] + H+ + NADH -> Butyryl-ACP (n-C4:0ACP) + NAD+  (cytosol)
   Genes: BD16_RS16385

99. 3-oxoacyl-[acyl-carrier-protein] synthase (n-C6:0), EC 2.3.1.41
   Butyryl-ACP (n-C4:0ACP) + H+ + Malonyl-[acyl-carrier protein] -> 3-Oxohexanoyl-[acyl-carrier protein] + acyl carrier protein + CO2  (cytosol)
   Genes: ((BD16_RS18365 or BD16_RS18825) and BD16_RS18385) or BD16_RS11710
   MetaNetX MNXR81385

100. 3-oxoacyl-[acyl-carrier-protein] reductase (n-C6:0), EC 1.1.1.100
   3-Oxohexanoyl-[acyl-carrier protein] + H+ + NADPH <-> (R)-3-Hydroxyhexanoyl-[acyl-carrier protein] + NADP+  (cytosol)
   Genes: BD16_RS13470 or BD16_RS18845 or BD16_RS18375
   MetaNetX MNXR68190

101. 3-hydroxyacyl-[acyl-carrier-protein] dehydratase (n-C6:0), EC 4.2.1.59
   (R)-3-Hydroxyhexanoyl-[acyl-carrier protein] -> H2O + trans-Hex-2-enoyl-[acyl-carrier protein]  (cytosol)
   MetaNetX MNXR68177

102. enoyl-[acyl-carrier-protein] reductase (NADH) (n-C6:0), EC 1.3.1.9
   H+ + NADH + trans-Hex-2-enoyl-[acyl-carrier protein] -> Hexanoyl-ACP (n-C6:0ACP) + NAD+  (cytosol)
   Genes: BD16_RS16385
   MetaNetX MNXR68780

103. 3-oxoacyl-[acyl-carrier-protein] synthase (n-C8:0), EC 2.3.1.41
   H+ + Hexanoyl-ACP (n-C6:0ACP) + Malonyl-[acyl-carrier protein] -> 3-Oxooctanoyl-[acyl-carrier protein] + acyl carrier protein + CO2  (cytosol)
   Genes: (BD16_RS18385 and (BD16_RS18825 or BD16_RS18365)) or BD16_RS11710
   MetaNetX MNXR81386

104. 3-oxoacyl-[acyl-carrier-protein] reductase (n-C8:0), EC 1.1.1.100
   3-Oxooctanoyl-[acyl-carrier protein] + H+ + NADPH <-> (R)-3-Hydroxyoctanoyl-[acyl-carrier protein] + NADP+  (cytosol)
   Genes: BD16_RS18845 or BD16_RS13470 or BD16_RS18375
   MetaNetX MNXR68191

105. 3-hydroxyacyl-[acyl-carrier-protein] dehydratase (n-C8:0), EC 4.2.1.59
   (R)-3-Hydroxyoctanoyl-[acyl-carrier protein] -> H2O + trans-Oct-2-enoyl-[acyl-carrier protein]  (cytosol)
   MetaNetX MNXR68178

106. enoyl-[acyl-carrier-protein] reductase (NADH) (n-C8:0), EC 1.3.1.9
   H+ + NADH + trans-Oct-2-enoyl-[acyl-carrier protein] -> NAD+ + Octanoyl-ACP (n-C8:0ACP)  (cytosol)
   Genes: BD16_RS16385
   MetaNetX MNXR68782

107. 3-oxoacyl-[acyl-carrier-protein] synthase (n-C10:0), EC 2.3.1.41
   H+ + Malonyl-[acyl-carrier protein] + Octanoyl-ACP (n-C8:0ACP) -> 3-Oxodecanoyl-[acyl-carrier protein] + acyl carrier protein + CO2  (cytosol)
   Genes: ((BD16_RS18365 or BD16_RS18825) and BD16_RS18385) or BD16_RS11710
   MetaNetX MNXR81380

108. 3-oxoacyl-[acyl-carrier-protein] reductase (n-C10:0), EC 1.1.1.100
   3-Oxodecanoyl-[acyl-carrier protein] + H+ + NADPH <-> (R)-3-Hydroxydecanoyl-[acyl-carrier protein] + NADP+  (cytosol)
   Genes: BD16_RS13470 or BD16_RS18845 or BD16_RS18375
   MetaNetX MNXR68183

109. 3-hydroxyacyl-[acyl-carrier-protein] dehydratase (n-C10:0), EC 4.2.1.59
   (R)-3-Hydroxydecanoyl-[acyl-carrier protein] -> H2O + trans-Dec-2-enoyl-[acyl-carrier protein]  (cytosol)
   MetaNetX MNXR68167

110. enoyl-[acyl-carrier-protein] reductase (NADH) (n-C10:0), EC 1.3.1.9
   H+ + NADH + trans-Dec-2-enoyl-[acyl-carrier protein] -> Decanoyl-ACP (n-C10:0ACP) + NAD+  (cytosol)
   Genes: BD16_RS16385
   MetaNetX MNXR68768

111. 3-oxoacyl-[acyl-carrier-protein] synthase (n-C12:0), EC 2.3.1.41
   Decanoyl-ACP (n-C10:0ACP) + H+ + Malonyl-[acyl-carrier protein] -> 3-Oxododecanoyl-[acyl-carrier protein] + acyl carrier protein + CO2  (cytosol)
   Genes: ((BD16_RS18825 or BD16_RS18365) and BD16_RS18385) or BD16_RS11710
   MetaNetX MNXR81381

112. 3-oxoacyl-[acyl-carrier-protein] reductase (n-C12:0), EC 1.1.1.100
   3-Oxododecanoyl-[acyl-carrier protein] + H+ + NADPH <-> (R)-3-Hydroxydodecanoyl-[acyl-carrier protein] + NADP+  (cytosol)
   Genes: BD16_RS13470 or BD16_RS18845 or BD16_RS18375
   MetaNetX MNXR68184

113. 3-hydroxyacyl-[acyl-carrier-protein] dehydratase (n-C12:0), EC 4.2.1.59
   (R)-3-Hydroxydodecanoyl-[acyl-carrier protein] -> H2O + trans-Dodec-2-enoyl-[acyl-carrier protein]  (cytosol)
   MetaNetX MNXR68168

114. enoyl-[acyl-carrier-protein] reductase (NADH) (n-C12:0), EC 1.3.1.9
   H+ + NADH + trans-Dodec-2-enoyl-[acyl-carrier protein] -> Dodecanoyl-ACP (n-C12:0ACP) + NAD+  (cytosol)
   Genes: BD16_RS16385
   MetaNetX MNXR68770

115. 3-oxoacyl-[acyl-carrier-protein] synthase (n-C14:0), EC 2.3.1.41
   Dodecanoyl-ACP (n-C12:0ACP) + H+ + Malonyl-[acyl-carrier protein] -> 3-Oxotetradecanoyl-[acyl-carrier protein] + acyl carrier protein + CO2  (cytosol)
   Genes: (BD16_RS18385 and (BD16_RS18825 or BD16_RS18365)) or BD16_RS11710
   MetaNetX MNXR81382

116. 3-oxoacyl-[acyl-carrier-protein] reductase (n-C14:0), EC 1.1.1.100
   3-Oxotetradecanoyl-[acyl-carrier protein] + H+ + NADPH <-> (R)-3-Hydroxytetradecanoyl-[acyl-carrier protein] + NADP+  (cytosol)
   Genes: BD16_RS13470 or BD16_RS18845 or BD16_RS18375
   MetaNetX MNXR68185

117. 3-hydroxyacyl-[acyl-carrier-protein] dehydratase (n-C14:0), EC 4.2.1.59
   (R)-3-Hydroxytetradecanoyl-[acyl-carrier protein] -> H2O + trans-Tetradec-2-enoyl-[acyl-carrier protein]  (cytosol)
   MetaNetX MNXR68170

118. enoyl-[acyl-carrier-protein] reductase (NADH) (n-C14:0), EC 1.3.1.9
   H+ + NADH + trans-Tetradec-2-enoyl-[acyl-carrier protein] -> Myristoyl-ACP (n-C14:0ACP) + NAD+  (cytosol)
   Genes: BD16_RS16385
   MetaNetX MNXR68773

119. 3-oxoacyl-[acyl-carrier-protein] synthase (n-C16:0), EC 2.3.1.41
   H+ + Malonyl-[acyl-carrier protein] + Myristoyl-ACP (n-C14:0ACP) -> 3-Oxohexadecanoyl-[acyl-carrier protein] + acyl carrier protein + CO2  (cytosol)
   Genes: (BD16_RS18385 and (BD16_RS18365 or BD16_RS18825)) or BD16_RS11710
   MetaNetX MNXR81383

120. 3-oxoacyl-[acyl-carrier-protein] reductase (n-C16:0), EC 1.1.1.100
   3-Oxohexadecanoyl-[acyl-carrier protein] + H+ + NADPH <-> R-3-hydroxypalmitoyl-[acyl-carrier protein] + NADP+  (cytosol)
   Genes: BD16_RS18375 or BD16_RS13470 or BD16_RS18845
   MetaNetX MNXR68186

121. 3-hydroxyacyl-[acyl-carrier-protein] dehydratase (n-C16:0), EC 4.2.1.59
   R-3-hydroxypalmitoyl-[acyl-carrier protein] -> H2O + trans-Hexadec-2-enoyl-[acyl-carrier protein]  (cytosol)
   MetaNetX MNXR68172

122. enoyl-[acyl-carrier-protein] reductase (NADH) (n-C16:0), EC 1.3.1.9
   H+ + NADH + trans-Hexadec-2-enoyl-[acyl-carrier protein] -> NAD+ + Palmitoyl-ACP (n-C16:0ACP)  (cytosol)
   Genes: BD16_RS16385
   MetaNetX MNXR74372

123. 3-oxoacyl-[acyl-carrier-protein] synthase (n-C18:0), EC 2.3.1.41
   H+ + Malonyl-[acyl-carrier protein] + Palmitoyl-ACP (n-C16:0ACP) -> 3-Oxooctadecanoyl-[acyl-carrier protein] + acyl carrier protein + CO2  (cytosol)
   Genes: (BD16_RS18365 or BD16_RS18825) and BD16_RS18385
   MetaNetX MNXR79893

124. 3-oxoacyl-[acyl-carrier-protein] reductase (n-C18:0), EC 1.1.1.100
   3-Oxooctadecanoyl-[acyl-carrier protein] + H+ + NADPH <-> (R)-3-Hydroxyoctadecanoyl-[acyl-carrier protein] + NADP+  (cytosol)
   Genes: BD16_RS18375 or BD16_RS13470 or BD16_RS18845
   MetaNetX MNXR27735

125. 3-hydroxyacyl-[acyl-carrier-protein] dehydratase (n-C18:0), EC 4.2.1.59
   (R)-3-Hydroxyoctadecanoyl-[acyl-carrier protein] -> H2O + trans-octadec-2-enoyl-[acyl-carrier protein]  (cytosol)
   MetaNetX MNXR27736

126. enoyl-[acyl-carrier-protein] reductase (NADH) (n-C18:0), EC 1.3.1.9
   H+ + NADH + trans-octadec-2-enoyl-[acyl-carrier protein] -> NAD+ + Octadecanoyl-ACP (n-C18:0ACP)  (cytosol)
   Genes: BD16_RS16385
   MetaNetX MNXR27738

Subsystem: Fatty acid synthesis